model_Enovogranatense_root (Grupo-de-Diseno-de-Productos-y-Procesos/GEMs-E.-novogranatense): long-chain fatty acid activation
Organism: an organism or community that the file does not name
9 reactions and 11 genes.
The model file names no subsystems; reactions are grouped by the subsystem or pathway that their identifiers have in BiGG, VMH, KEGG or MetaCyc, so a group may be only a fragment of its pathway.

1. fatty-acid--CoA ligase (tetradecanoate), EC 6.2.1.3
   ATP + CoA + Myristic acid ⇌ PPi + AMP + H+ + Myristoyl-CoA  (d0)
   Genes: KAJ8747636.1 or KAJ8748643.1 or KAJ8750534.1 or KAJ8751983.1 or KAJ8762816.1 or KAJ8764848.1 or KAJ8766303.1 or KAJ8768327.1 or KAJ8768495.1 or KAJ8774334.1 or KAJ8775149.1

2. fatty-acid--CoA ligase (tetradecanoate), EC 6.2.1.3
   ATP + CoA + Myristic acid ⇌ PPi + AMP + H+ + Myristoyl-CoA  (r0)
   Genes: KAJ8747636.1 or KAJ8748643.1 or KAJ8750534.1 or KAJ8751983.1 or KAJ8762816.1 or KAJ8764848.1 or KAJ8766303.1 or KAJ8768327.1 or KAJ8768495.1 or KAJ8774334.1 or KAJ8775149.1

3. fatty-acid--CoA ligase (tetradecanoate), EC 6.2.1.3
   ATP + CoA + Myristic acid ⇌ PPi + AMP + H+ + Myristoyl-CoA  (compartment x0)
   Genes: KAJ8747636.1 or KAJ8748643.1 or KAJ8750534.1 or KAJ8751983.1 or KAJ8762816.1 or KAJ8764848.1 or KAJ8766303.1 or KAJ8768327.1 or KAJ8768495.1 or KAJ8774334.1 or KAJ8775149.1

4. fatty-acid--CoA ligase (octadecanoate), EC 6.2.1.3
   ATP + CoA + ocdca ⇌ PPi + AMP + H+ + strcoa  (d0)
   Genes: KAJ8747636.1 or KAJ8748643.1 or KAJ8750534.1 or KAJ8751983.1 or KAJ8762816.1 or KAJ8764848.1 or KAJ8766303.1 or KAJ8768327.1 or KAJ8768495.1 or KAJ8774334.1 or KAJ8775149.1

5. fatty-acid--CoA ligase (octadecanoate), EC 6.2.1.3
   ATP + CoA + ocdca ⇌ PPi + AMP + H+ + strcoa  (r0)
   Genes: KAJ8747636.1 or KAJ8748643.1 or KAJ8750534.1 or KAJ8751983.1 or KAJ8762816.1 or KAJ8764848.1 or KAJ8766303.1 or KAJ8768327.1 or KAJ8768495.1 or KAJ8774334.1 or KAJ8775149.1

6. fatty-acid--CoA ligase (octadecanoate), EC 6.2.1.3
   ATP + CoA + ocdca ⇌ PPi + AMP + H+ + strcoa  (compartment x0)
   Genes: KAJ8747636.1 or KAJ8748643.1 or KAJ8750534.1 or KAJ8751983.1 or KAJ8762816.1 or KAJ8764848.1 or KAJ8766303.1 or KAJ8768327.1 or KAJ8768495.1 or KAJ8774334.1 or KAJ8775149.1

7. ACS3, EC 6.2.1.3
   ATP + CoA + Docosanoate ⇌ PPi + AMP + H+ + Behenoyl-CoA  (d0)
   Genes: KAJ8747636.1 or KAJ8748643.1 or KAJ8750534.1 or KAJ8751983.1 or KAJ8762816.1 or KAJ8764848.1 or KAJ8766303.1 or KAJ8768327.1 or KAJ8768495.1 or KAJ8774334.1 or KAJ8775149.1

8. ACS3, EC 6.2.1.3
   ATP + CoA + Docosanoate ⇌ PPi + AMP + H+ + Behenoyl-CoA  (r0)
   Genes: KAJ8747636.1 or KAJ8748643.1 or KAJ8750534.1 or KAJ8751983.1 or KAJ8762816.1 or KAJ8764848.1 or KAJ8766303.1 or KAJ8768327.1 or KAJ8768495.1 or KAJ8774334.1 or KAJ8775149.1

9. ACS3, EC 6.2.1.3
   ATP + CoA + Docosanoate ⇌ PPi + AMP + H+ + Behenoyl-CoA  (compartment x0)
   Genes: KAJ8747636.1 or KAJ8748643.1 or KAJ8750534.1 or KAJ8751983.1 or KAJ8762816.1 or KAJ8764848.1 or KAJ8766303.1 or KAJ8768327.1 or KAJ8768495.1 or KAJ8774334.1 or KAJ8775149.1